One subsystem of Leptolyngbya_sp.O-77 (paromita98/RECONSTRUCTION-OF-GENOME-SCALE-METABOLIC-MODEL), a genome-scale metabolic model of an organism or community that the file does not name: 3 reactions and 1 gene.

1. Allantoin amidohydrolase, EC 3.5.2.5
   H2O + Allantoin -> Allantoate  (cytosol)
   Genes: NZ_AP017367_1_5195783_5197156

2. Allantoin amidohydrolase, EC 3.5.2.5
   H2O + (R)-Allantoin -> Allantoate  (cytosol)
   Genes: NZ_AP017367_1_5195783_5197156

3. (S)(+)-Allantoin amidohydrolase, EC 3.5.2.5
   H2O + (S)-(+)-allantoin -> Allantoate  (cytosol)
   Genes: NZ_AP017367_1_5195783_5197156

Subsystem: allantoin degradation to ureidoglycolate I (urea producing)